Lactobacillus paracasei strain 1316.rep2_LPAR (Tjmoutinho/Lactobacillus): genome-scale metabolic model of Lacticaseibacillus paracasei
File 1597.18.xml in the GitHub repository Tjmoutinho/Lactobacillus.

The model has 1098 reactions, 1149 metabolites and 588 genes. Metabolites by compartment: cytosol 1044, extracellular 105.
The model file names no subsystems; reactions are grouped by the subsystem or pathway that their identifiers have in BiGG, VMH, KEGG or MetaCyc, so a group may be only a fragment of its pathway.

Subsystems (reactions, genes):
- Reactions with no subsystem: 292, 213
- Transport: 112, 105
- Exchange and demand reactions: 106, 0
- Purine metabolism: 52, 40
- Pyrimidine metabolism: 45, 38
- Glycolysis / Gluconeogenesis: 22, 30
- Glycine, serine and threonine metabolism: 22, 24
- Pentose phosphate pathway: 17, 19
- Galactose metabolism: 16, 21
- Histidine metabolism: 15, 16
- Porphyrin and chlorophyll metabolism: 14, 3
- Valine, leucine and isoleucine degradation: 13, 5
- Alanine, aspartate and glutamate metabolism: 13, 13
- Amino sugar and nucleotide sugar metabolism: 13, 13
- Fatty acid biosynthesis: 12, 5
- Starch and sucrose metabolism: 11, 13
- Pantothenate and CoA biosynthesis: 11, 7
- Arginine and proline metabolism: 11, 9
- One carbon pool by folate: 11, 7
- Pyruvate metabolism: 11, 21
- Glycerophospholipid metabolism: 10, 9
- Nicotinate and nicotinamide metabolism: 10, 9
- Cysteine and methionine metabolism: 9, 13
- Propanoate metabolism: 9, 12
- Pentose and glucuronate interconversions: 9, 11
- Terpenoid backbone biosynthesis: 9, 10
- Ubiquinone and other terpenoid-quinone biosynthesis: 9, 7
- Lysine biosynthesis: 8, 6
- Peptidoglycan biosynthesis: 7, 5
- Thiamine metabolism: 7, 8
- Phenylalanine, tyrosine and tryptophan biosynthesis: 7, 10
- Naphthalene degradation: 7, 3
- Primary bile acid biosynthesis: 6, 3
- Vitamin B6 metabolism: 6, 4
- Fatty acid elongation: 6, 1
- Anthocyanin biosynthesis: 6, 1
- Fructose and mannose metabolism: 6, 8
- Glyoxylate and dicarboxylate metabolism: 6, 6
- Glutathione metabolism: 5, 5
- Methane metabolism: 4, 6
- Glycerolipid metabolism: 4, 8
- Streptomycin biosynthesis: 4, 5
- Atrazine degradation: 4, 2
- Retinol metabolism: 4, 3
- Folate biosynthesis: 4, 2
- Citrate cycle (TCA cycle): 3, 2
- beta-Alanine metabolism: 3, 3
- Taurine and hypotaurine metabolism: 3, 4
- Inositol phosphate metabolism: 3, 3
- Geraniol degradation: 3, 1
- Riboflavin metabolism: 3, 2
- Carbon fixation in photosynthetic organisms: 3, 3
- Chloroalkane and chloroalkene degradation: 3, 3
- Drug metabolism - cytochrome P450: 3, 2
- Butanoate metabolism: 3, 3
- Tryptophan metabolism: 3, 2
- D-Glutamine and D-glutamate metabolism: 3, 3
- Limonene and pinene degradation: 2, 1
- glycerol-3-phosphate to cytochrome bo oxidase electron transfer: 2, 2
- Ascorbate and aldarate metabolism: 2, 3
- Phenylalanine metabolism: 2, 5
- Fatty Acid Degradation: 2, 3
- Steroid biosynthesis: 2, 1
- Sphingolipid metabolism: 2, 2
- Arachidonic acid metabolism: 2, 1
- Ether lipid metabolism: 2, 1
- Polycyclic aromatic hydrocarbon degradation: 2, 1
- Lysine degradation: 2, 1
- D-Alanine metabolism: 2, 2
- Carotenoid biosynthesis: 2, 2
- Benzoate degradation: 2, 2
- long-chain fatty acid activation: 2, 1
- Drug metabolism - other enzymes: 2, 2
- Tyrosine metabolism: 2, 4
- glycine betaine biosynthesis IV (from glycine): 2, 0
- superpathway of chorismate metabolism: 2, 0
- S-adenosyl-L-methionine cycle I: 1, 1
- superpathway of purines degradation in plants: 1, 1
- (aminomethyl)phosphonate degradation: 1, 2
- Phosphonate and phosphinate metabolism: 1, 1
- pyruvate fermentation to opines: 1, 1
- fructan biosynthesis: 1, 2
- glycerol degradation I: 1, 3
- citrate lyase activation: 1, 1
- Clavulanic acid biosynthesis: 1, 1
- Synthesis and degradation of ketone bodies: 1, 1
- Lipoic acid metabolism: 1, 1
- succinoglycan biosynthesis: 1, 2
- Selenocompound metabolism: 1, 2
- superoxide radicals degradation: 1, 1
- Flavone and flavonol biosynthesis: 1, 1
- rubber biosynthesis: 1, 1
- Nitrogen metabolism: 1, 1
- sophoraflavanone G biosynthesis: 1, 1
- glycerol degradation V: 1, 3
- heterolactic fermentation: 1, 2
- ATP biosynthesis: 1, 5
- Lipopolysaccharide biosynthesis: 1, 1
- superpathway of methylglyoxal degradation: 1, 3
- dibenzothiophene desulfurization: 1, 1
- Cyanoamino acid metabolism: 1, 1
- ophiobolin F biosynthesis: 1, 3
- Metabolism of xenobiotics by cytochrome P450: 1, 2
- Glycosphingolipid biosynthesis - ganglio series: 1, 1
- vicianin bioactivation: 1, 1
- L-lysine biosynthesis V: 1, 1
- superpathway of cytosolic glycolysis (plants), pyruvate dehydrogenase and TCA cycle: 1, 1
- C5-Branched dibasic acid metabolism: 1, 1
- sedoheptulose bisphosphate bypass: 1, 2
- Polyketide sugar unit biosynthesis: 1, 1
- pentose phosphate pathway (oxidative branch) I: 1, 1
- 2'-deoxymugineic acid phytosiderophore biosynthesis: 1, 1
- superpathway of pentose and pentitol degradation: 1, 1
- enterobacterial common antigen biosynthesis: 1, 0
- poly(ribitol phosphate) wall teichoic acid biosynthesis I (B. subtilis): 1, 0

Biomass reaction GramPositiveBiomass auto biomass: 41.2914 ATP + 0.00793966 NAD + 0.00793966 NADP + 0.00793966 CoA + 0.00793966 FAD + 0.00793966 Pyridoxal phosphate + 0.00793966 S-Adenosyl-L-methionine + 0.261005 L-Glutamate + 0.00793966 Heme + 0.00793966 Mn2+ + 0.409331 Glycine + 0.00793966 Zn2+ + 0.267561 L-Alanine + 0.0424026 GTP + 0.323695 L-Lysine + 0.148326 L-Aspartate + 0.00793966 GSH + 0.00793966 Sulfate + 0.193398 L-Arginine + 0.0261242 CTP + 0.261005 L-Glutamine + 0.216753 L-Serine + 0.00793966 TPP + 0.00793966 Cu2+ + 0.113498 L-Methionine + 0.0282247 UTP + 0.00793966 Ca2+ + 0.0544956 L-Tryptophan + 0.176189 L-Phenylalanine + 41.257 H+ + 0.11104 L-Tyrosine + 0.056954 L-Cysteine + 0.00793966 Tetrahydrofolate + 0.00793966 Cl- + 0.34746 L-Leucine + 0.0143966 dATP + 0.00793966 Putrescine + 0.0819482 L-Histidine + 0.161028 L-Proline + 0.148326 L-Asparagine + 0.00793966 Co2+ + 0.307716 L-Valine + 0.186842 L-Threonine + 0.00793966 Calomide + 0.00793966 10-Formyltetrahydrofolate + 0.00793966 K+ + 0.00793966 Riboflavin + 0.0124778 dGTP + 0.00793966 Mg + 0.00793966 Spermidine + 0.270429 L-Isoleucine + 0.00793966 5-Methyltetrahydrofolate + 0.0124778 dCTP + 0.0143966 TTP + 0.00793966 Siroheme + 0.00180606 Bactoprenyl diphosphate + 0.00793966 Fe2+ + 0.00793966 fe3 + 0.00180606 tcam + 0.00793966 ACP + 0.00793966 2-Demethylmenaquinone 8 + 0.00793966 Menaquinone 8 + 0.00858713 phosphatidylethanolamine dioctadecanoyl + 0.00858713 Phosphatidylglycerol dioctadecanoyl + 0.00793966 Ubiquinone-8 + 0.00180606 Peptidoglycan polymer (n subunits) + 0.00180606 glycerol teichoic acid (n=45), linked, unsubstituted + 0.00180606 glycerol teichoic acid (n=45), linked, D-ala substituted + 0.00180606 glycerol teichoic acid (n=45), linked, glucose substituted + 0.00858713 Diisoheptadecanoylphosphatidylethanolamine + 0.00858713 Dianteisoheptadecanoylphosphatidylethanolamine + 0.00858713 Diisoheptadecanoylphosphatidylglycerol + 0.00858713 Dianteisoheptadecanoylphosphatidylglycerol + 0.00180606 Stearoyllipoteichoic acid (n=24), linked, unsubstituted + 0.00180606 Isoheptadecanoyllipoteichoic acid (n=24), linked, unsubstituted + 0.00180606 Anteisoheptadecanoyllipoteichoic acid (n=24), linked, unsubstituted + 0.00180606 Stearoyllipoteichoic acid (n=24), linked, glucose substituted + 0.00180606 Isoheptadecanoyllipoteichoic acid (n=24), linked, glucose substituted + 0.00180606 Anteisoheptadecanoyllipoteichoic acid (n=24), linked, glucose substituted + 0.00180606 Stearoyllipoteichoic acid (n=24), linked, N-acetyl-D-glucosamine + 0.00180606 Isoheptadecanoyllipoteichoic acid (n=24), linked, N-acetyl-D-glucosamine + 0.00180606 Anteisoheptadecanoyllipoteichoic acid (n=24), linked, N-acetyl-D-glucosamine + 0.00180606 Stearoyllipoteichoic acid (n=24), linked, D-alanine substituted + 0.00180606 Isoheptadecanoyllipoteichoic acid (n=24), linked, D-alanine substituted + 0.00180606 Anteisoheptadecanoyllipoteichoic acid (n=24), linked, D-alanine substituted + 0.00858713 Stearoylcardiolipin (B. subtilis) + 0.00858713 Isoheptadecanoylcardiolipin (B. subtilis) + 0.00858713 Anteisoheptadecanoylcardiolipin (B. subtilis) + Protein biosynthesis + DNA replication + RNA transcription => 45.354 H2O + 41.257 ADP + 41.2491 Phosphate + 0.184895 PPi + 0.00793966 Dimethylbenzimidazole + 0.00793966 Cobinamide + Biomass + 0.00793966 apo-ACP + 0.00722423 Peptidoglycan polymer (n-1 subunits)